One subsystem of HepG2 (SysBioChalmers/EnzymeConstrained_humanModels), a genome-scale metabolic model of an organism or community that the file does not name: 12 reactions and 15 genes.

1. Very-Long-Chain 3-Oxoacyl Coenzyme A Synthase, EC 2.3.1.199
   heptadecanoyl-CoA + malonyl-CoA -> 3-oxononadecanoyl-CoA + CO2 + CoA  (cytosol)
   Genes: ELOVL5 or ELOVL1 or ELOVL4 or ELOVL3 or ELOVL7 or ELOVL6 or ELOVL2

2. Very-Long-Chain 3-Oxoacyl Coenzyme A Reductase, EC 1.1.1.330
   3-oxononadecanoyl-CoA + H+ + NADPH -> 3-hydroxynonadecanoyl-CoA + NADP+  (cytosol)
   Genes: HSD17B12

3. Very-Long-Chain (3R)-3-Hydroxyacyl Coenzyme A Dehydratase, EC 4.2.1.134
   3-hydroxynonadecanoyl-CoA -> (2E)-nonadecenoyl-CoA + H2O  (cytosol)
   Genes: HACD3 or HIGD2A or HACD1 or HACD4 or HACD2

4. Very-Long-Chain Enoyl Coenzyme A Reductase, EC 1.3.1.93
   (2E)-nonadecenoyl-CoA + H+ + NADPH -> NADP+ + nonadecanoyl-CoA  (cytosol)
   Genes: TECR or TECRL

5. Very-Long-Chain 3-Oxoacyl Coenzyme A Synthase, EC 2.3.1.199
   malonyl-CoA + nonadecanoyl-CoA -> 3-oxoheneicosanoyl-CoA + CO2 + CoA  (cytosol)
   Genes: ELOVL5 or ELOVL1 or ELOVL4 or ELOVL3 or ELOVL7 or ELOVL6 or ELOVL2

6. Very-Long-Chain 3-Oxoacyl Coenzyme A Reductase, EC 1.1.1.330
   3-oxoheneicosanoyl-CoA + H+ + NADPH -> 3-hydroxyheneicosanoyl-CoA + NADP+  (cytosol)
   Genes: HSD17B12

7. Very-Long-Chain (3R)-3-Hydroxyacyl Coenzyme A Dehydratase, EC 4.2.1.134
   3-hydroxyheneicosanoyl-CoA -> (2E)-heneicosenoyl-CoA + H2O  (cytosol)
   Genes: HACD3 or HIGD2A or HACD1 or HACD4 or HACD2

8. Very-Long-Chain Enoyl Coenzyme A Reductase, EC 1.3.1.93
   (2E)-heneicosenoyl-CoA + H+ + NADPH -> heneicosanoyl-CoA + NADP+  (cytosol)
   Genes: TECR or TECRL

9. Very-Long-Chain 3-Oxoacyl Coenzyme A Synthase, EC 2.3.1.199
   heneicosanoyl-CoA + malonyl-CoA -> 3-oxotricosanoyl-CoA + CO2 + CoA  (cytosol)
   Genes: ELOVL5 or ELOVL1 or ELOVL4 or ELOVL3 or ELOVL7 or ELOVL6 or ELOVL2

10. Very-Long-Chain 3-Oxoacyl Coenzyme A Reductase, EC 1.1.1.330
   3-oxotricosanoyl-CoA + H+ + NADPH -> 3-hydroxytricosanoyl-CoA + NADP+  (cytosol)
   Genes: HSD17B12

11. Very-Long-Chain (3R)-3-Hydroxyacyl Coenzyme A Dehydratase, EC 4.2.1.134
   3-hydroxytricosanoyl-CoA -> (2E)-tricosenoyl-CoA + H2O  (cytosol)
   Genes: HACD3 or HIGD2A or HACD1 or HACD4 or HACD2

12. Very-Long-Chain Enoyl Coenzyme A Reductase, EC 1.3.1.93
   (2E)-tricosenoyl-CoA + H+ + NADPH -> NADP+ + tricosanoyl-CoA  (cytosol)
   Genes: TECR

Genes: ELOVL5, ELOVL1, ELOVL4, ELOVL3, ELOVL7, ELOVL6, ELOVL2, HSD17B12, HACD3, HIGD2A, HACD1, HACD4, HACD2, TECR, TECRL

Subsystem: Fatty acid elongation (odd-chain)